Pyrimidine metabolism - Peribacillus sp. S4
KEGG pathway pers00240
Organism: Peribacillus sp. S4 (Prokaryotes > Bacteria > Bacilli > Peribacillus)
The steps and any description are KEGG's general ones. This genome's genes are matched to them by orthology.
Only part of this genome's gene assignments is listed here.
Class: Metabolism > Nucleotide metabolism

## Pyrimidine degradation, uracil => beta-alanine, thymine => 3-aminoisobutanoate (module M00046, partly present)
1. Uracil <=> 5,6-Dihydrouracil. 5,6-Dihydrouracil + NAD+ <=> Uracil + NADH + H+ (R00977, EC 1.3.1.1). Catalysed by dihydropyrimidine dehydrogenase (NAD+) subunit PreA: preA (ACJ9PY_01085).
2. 5,6-Dihydrouracil <=> 3-Ureidopropionate. 5,6-Dihydrouracil + H2O <=> 3-Ureidopropionate (R02269, EC 3.5.2.2). Catalysed by dihydropyrimidinase: hydA (ACJ9PY_01090).
3. 3-Ureidopropionate => beta-Alanine. 3-Ureidopropionate + H2O <=> beta-Alanine + CO2 + Ammonia (R00905, EC 3.5.1.6). Catalysed by beta-ureidopropionase / N-carbamoyl-L-amino-acid hydrolase: ACJ9PY_12315.
4. New starting compound: Thymine <=> (R)-5,6-Dihydrothymine. (R)-5,6-Dihydrothymine + NAD+ <=> Thymine + NADH + H+ (R11026, EC 1.3.1.1). Catalysed by dihydropyrimidine dehydrogenase (NAD+) subunit PreA: preA.
5. (R)-5,6-Dihydrothymine <=> (R)-3-Ureidoisobutyrate. (R)-5,6-Dihydrothymine + H2O <=> (R)-3-Ureidoisobutyrate (R03055, EC 3.5.2.2). Catalysed by dihydropyrimidinase: hydA.
6. (R)-3-Ureidoisobutyrate => (R)-3-Amino-2-methylpropanoate. (R)-3-Ureidoisobutyrate + H2O <=> (R)-3-Amino-2-methylpropanoate + CO2 + Ammonia (R04666, EC 3.5.1.6). Catalysed by beta-ureidopropionase / N-carbamoyl-L-amino-acid hydrolase: ACJ9PY_12315.

## Pyrimidine ribonucleotide biosynthesis, UMP => UDP/UTP,CDP/CTP (module M00052, partly present)
1. UMP <=> UDP. ATP + UMP <=> ADP + UDP (R00158, EC 2.7.4.22). Catalysed by uridylate kinase: pyrH (ACJ9PY_08275).
2. UDP <=> UTP. ATP + UDP <=> ADP + UTP (R00156, EC 2.7.4.6). Catalysed by nucleoside-diphosphate kinase: ndk (ACJ9PY_16565).
3. UTP => CTP. Reaction R00571 or R00573.
4. CTP <=> CDP. ATP + CDP <=> ADP + CTP (R00570, EC 2.7.4.6). Catalysed by nucleoside-diphosphate kinase: ndk.

## Further reactions
  N-Carbamoyl-L-aspartate <=> (S)-Dihydroorotate. (S)-Dihydroorotate + H2O <=> N-Carbamoyl-L-aspartate (R01993, EC 3.5.2.3). Catalysed by dihydroorotase: ACJ9PY_07925.
  (S)-Dihydroorotate <=> Orotate. (S)-Dihydroorotate + NAD+ <=> Orotate + H+ + NADH (R01869, EC 1.3.1.14). Catalysed by dihydroorotate dehydrogenase electron transfer subunit: ACJ9PY_07940.
  Orotate + 5-Phospho-alpha-D-ribose 1-diphosphate <=> Orotidine 5'-phosphate. Orotidine 5'-phosphate + Diphosphate <=> Orotate + 5-Phospho-alpha-D-ribose 1-diphosphate (R01870, EC 2.4.2.10). Catalysed by orotate phosphoribosyltransferase: pyrE (ACJ9PY_07955).
  Orotidine 5'-phosphate => UMP. Orotidine 5'-phosphate <=> UMP + CO2 (R00965, EC 4.1.1.23). Catalysed by orotidine-5'-phosphate decarboxylase: pyrF (ACJ9PY_07950).
  dUDP <=> dUTP. ATP + dUDP <=> ADP + dUTP (R02331, EC 2.7.4.6). Catalysed by nucleoside-diphosphate kinase: ndk.
  dTMP => dTDP. ATP + dTMP <=> ADP + dTDP (R02094, EC 2.7.4.9). Catalysed by dTMP kinase: tmk (ACJ9PY_00175).
  dTDP <=> dTTP. ATP + dTDP <=> ADP + dTTP (R02093, EC 2.7.4.6). Catalysed by nucleoside-diphosphate kinase: ndk.
  Uracil => UMP. UMP + Diphosphate <=> Uracil + 5-Phospho-alpha-D-ribose 1-diphosphate (R00966, EC 2.4.2.9). Catalysed by uracil phosphoribosyltransferase: upp (ACJ9PY_25945); pyrimidine operon attenuation protein / uracil phosphoribosyltransferase: pyrR (ACJ9PY_07910).
  UMP => Uridine. UMP + H2O <=> Uridine + Orthophosphate (R00963, EC 3.1.3.5). Catalysed by 5'-nucleotidase: ACJ9PY_10355.
  Uridine => UMP. ATP + Uridine <=> ADP + UMP (R00964, EC 2.7.1.48). Catalysed by uridine kinase: udk (ACJ9PY_18040).
  Uridine => UMP. UTP + Uridine <=> UDP + UMP (R00967). Catalysed by uridine kinase: udk.
  Uridine => UMP. GTP + Uridine <=> GDP + UMP (R00968, EC 2.7.1.48). Catalysed by uridine kinase: udk.
  Uridine => UMP. ITP + Uridine <=> IDP + UMP (R00970). Catalysed by uridine kinase: udk.
  Uridine => UMP. dGTP + Uridine <=> dGDP + UMP (R01880). Catalysed by uridine kinase: udk.
  Uridine => UMP. dTTP + Uridine <=> dTDP + UMP (R02097). Catalysed by uridine kinase: udk.
  Uridine => UMP. dCTP + Uridine <=> dCDP + UMP (R02327). Catalysed by uridine kinase: udk.
  Uridine => UMP. dUTP + Uridine <=> dUDP + UMP (R02332). Catalysed by uridine kinase: udk.
  dUMP => dUDP. ATP + dUMP <=> ADP + dUDP (R02098, EC 2.7.4.9). Catalysed by dTMP kinase: tmk.
  dUMP => Deoxyuridine. dUMP + H2O <=> Deoxyuridine + Orthophosphate (R02102, EC 3.1.3.5). Catalysed by 5'-nucleotidase: ACJ9PY_10355.
  dTMP => Thymidine. dTMP + H2O <=> Thymidine + Orthophosphate (R01569, EC 3.1.3.5). Catalysed by 5'-nucleotidase: ACJ9PY_10355.
  Cytidine => CMP. ATP + Cytidine <=> ADP + CMP (R00513, EC 2.7.1.48). Catalysed by uridine kinase: udk.
  CMP => Cytidine. CMP + H2O <=> Cytidine + Orthophosphate (R00511, EC 3.1.3.5). Catalysed by 5'-nucleotidase: ACJ9PY_10355.
  Cytidine => CMP. UTP + Cytidine <=> UDP + CMP (R00516). Catalysed by uridine kinase: udk.
  CMP <=> CDP. ATP + CMP <=> ADP + CDP (R00512, EC 2.7.4.25). Catalysed by CMP/dCMP kinase: cmk (ACJ9PY_16665).
  dCDP <=> dCTP. ATP + dCDP <=> ADP + dCTP (R02326, EC 2.7.4.6). Catalysed by nucleoside-diphosphate kinase: ndk.
  dCMP => Deoxycytidine. dCMP + H2O <=> Deoxycytidine + Orthophosphate (R01664, EC 3.1.3.5). Catalysed by 5'-nucleotidase: ACJ9PY_10355.
  Deoxycytidine => dCMP. ATP + Deoxycytidine <=> ADP + dCMP (R01666, EC 2.7.1.74). Catalysed by deoxyadenosine/deoxycytidine kinase: ACJ9PY_00090.
  dCMP <=> dCDP. ATP + dCMP <=> ADP + dCDP (R01665, EC 2.7.4.25). Catalysed by CMP/dCMP kinase: cmk.
  2'-Deoxy-5-hydroxymethylcytidine-5'-diphosphate => 2'-Deoxy-5-hydroxymethylcytidine-5'-triphosphate. 2'-Deoxy-5-hydroxymethylcytidine-5'-diphosphate + ATP <=> 2'-Deoxy-5-hydroxymethylcytidine-5'-triphosphate + ADP (R00139, EC 2.7.4.6). Catalysed by nucleoside-diphosphate kinase: ndk.
  Cytidine => CMP. GTP + Cytidine <=> GDP + CMP (R00517, EC 2.7.1.48). Catalysed by uridine kinase: udk.
  Cytidine => CMP. dATP + Cytidine <=> dADP + CMP (R01548). Catalysed by uridine kinase: udk.
  Cytidine => CMP. dGTP + Cytidine <=> dGDP + CMP (R02091). Catalysed by uridine kinase: udk.
  Cytidine => CMP. dCTP + Cytidine <=> dCDP + CMP (R02371). Catalysed by uridine kinase: udk.
  Cytidine => CMP. dUTP + Cytidine <=> dUDP + CMP (R02372). Catalysed by uridine kinase: udk.
